AGORA2 Moraxella catarrhalis RH4: Arginine and proline metabolism
Organism: Moraxella catarrhalis RH4
15 reactions and 8 genes.
Reactions are grouped by the subsystem they have in other AGORA2 strains.

- 1-Pyrroline-4-hydroxy-2-carboxylate + H2O + H+ ⇌ 2,5-Dioxopentanoate + Ammonium in the cytoplasm. 1-Pyrroline-4-hydroxy-2-carboxylate aminohydrolase (decyclizing) (EC 3.5.4.22), encoded by g.3162.peg.96. MetaNetX MNXR93752.
- 5-Deoxyadenosine + H2O → 5-deoxyribose + Adenine in the cytoplasm. 5-deoxyadenosine nuclosidase, no gene assigned.
- L-arginine + H2O → L-citrulline + Ammonium in the cytoplasm. Arginine deiminase (EC 3.5.3.6), no gene assigned. MetaNetX MNXR81722.
- ATP + CO2 + Ammonium ⇌ ADP + Carbamoyl phosphate + 2 H+ in the cytoplasm. Carbamate kinase (EC 2.7.2.2), no gene assigned. MetaNetX MNXR81878.
- N(2)-acetyl-L-ornithine + Carbamoyl phosphate → N-Acetyl-L-citrulline + phosphate in the cytoplasm. N-acetylornithine carbamoyltransferase (EC 2.1.3.9), encoded by 749219.3.peg.863. MetaNetX MNXR8742.
- 2-Oxoglutarate + erythro-4-hydroxy-L-glutamate(1-) → 4-hydroxy-2-oxoglutarate(2-) + L-glutamate in the cytoplasm. L-Erythro-4-Hydroxyglutamate:2-Oxoglutarate Aminotransferase (EC 2.6.1.1), encoded by g.3162.peg.718. MetaNetX MNXR33771.
- gamma-glutamyl-gamma-butyraldehyde + H2O + NADP+ ⇌ gamma-glutamyl-gamma aminobutyric acid + 2 H+ + NADPH in the cytoplasm. gamma-glutamyl-gamma aminobutyric acid dehydrogenase (EC 1.2.1.-), encoded by g.3162.peg.717. MetaNetX MNXR2598.
- gamma-glutamyl-gamma-butyraldehyde + H2O + NAD+ ⇌ gamma-glutamyl-gamma aminobutyric acid + 2 H+ + NADH in the cytoplasm. Gamma-glutamyl-gamma aminobutyric acid dehydrogenase, NAD (EC 1.2.1.-), encoded by g.3162.peg.717. MetaNetX MNXR85589.
- 2-Oxoglutarate + Ornithine → L-Glutamate 5-semialdehyde + L-glutamate in the cytoplasm. ornithine transaminase (EC 2.6.1.13), encoded by g.3162.peg.489. MetaNetX MNXR32050.
- NADP+ + L-proline ⇌ 1-Pyrroline-5-carboxylate + 2 H+ + NADPH in the cytoplasm. L-ProlineNADP+ 5-oxidoreductase (EC 1.5.1.2), encoded by 749219.3.peg.1599. MetaNetX MNXR7299.
- NAD+ + L-proline → 1-Pyrroline-5-carboxylate + 2 H+ + NADH in the cytoplasm. L-ProlineNAD+ 5-Oxidoreductase (EC 1.5.1.2, 1.5.99.8), encoded by g.3162.peg.75. Rhea 14108; KEGG R01248; MetaNetX MNXR102303.
- FAD + L-proline → 1-Pyrroline-5-carboxylate + FADH2 + H+ in the cytoplasm. Proline Dehydrogenase (EC 1.5.-.-, 1.5.99.8), encoded by g.3162.peg.1712. KEGG R10507; MetaNetX MNXR103187.
- trans-4-hydroxy-L-proline + FAD ⇌ L-1-Pyrroline-3-hydroxy-5-carboxylate + FADH2 + H+ in the cytoplasm. Proline dehydrogenase (trans-4-Hydroxy-L-proline) (EC 1.5.99.8), encoded by g.3162.peg.1712. MetaNetX MNXR85051.
- H2O + N-succinyl-L-citrulline → L-citrulline + H+ + Succinate in the cytoplasm. N-succinyl-L-citrulline desuccinylase (spontaneous), no gene assigned.
- Ornithine + Succinate → H2O + N2-Succinyl-L-ornithine in the cytoplasm. putative succinylornthine synthesis (hypothetical reaction), no gene assigned.